1496.3080.PATRIC.KEGGprot.bhi (csbl/cdifficile_diet_interactions): Pentose phosphate pathway
Organism: an organism or community that the file does not name
16 reactions and 32 genes.
The model file names no subsystems; reactions are grouped by the subsystem or pathway that their identifiers have in BiGG, VMH, KEGG or MetaCyc, so a group may be only a fragment of its pathway.
Gene identifiers with a prefix, such as cdf:CD630_36260, appear to be sequence matches in KEGG and can belong to other species.

reaction | equation | compartment | EC | gene rule | PMID
2-Dehydro-3-Deoxy-D-Gluconate-6-Phosphate D-Glyceraldehyde-3-Phosphate-Lyase | 2-Keto-3-deoxy-6-phosphogluconate ⇌ Glyceraldehyde3-phosphate + Pyruvate | cytosol | 4.1.2.-, 4.1.2.14 | cdf:CD630_36260 or str:Sterm_0677 | -
Transketolase | D-Xylulose5-phosphate + alpha-D-Ribose 5-phosphate ⇌ Sedoheptulose7-phosphate + Glyceraldehyde3-phosphate | cytosol | 2.2.1.1 | apv:Apar_0129 or cdf:CD630_34590 or cdf:CD630_23210 or cdf:CD630_23220 or cdf:CD630_34600 or rfa:A3L23_04943 | -
D-Fructose 6-phosphate:D-glyceraldehyde-3-phosphate glycolaldehyde transferase | D-Xylulose5-phosphate + D-Erythrose4-phosphate ⇌ 6-O-phosphonato-beta-D-fructofuranose + Glyceraldehyde3-phosphate | cytosol | 2.2.1.1 | apv:Apar_0129 or cdf:CD630_34590 or cdf:CD630_23210 or cdf:CD630_23220 or cdf:CD630_34600 or rfa:A3L23_04943 | -
Transaldolase | Glyceraldehyde3-phosphate + Sedoheptulose7-phosphate ⇌ D-fructose-6-phosphate + D-Erythrose4-phosphate | cytosol | 2.2.1.2 | cdf:CD630_23290 or pbq:C3V37_00130 or jeh:EJN90_09355 | -
2-Deoxy-D-Ribose-5-Phosphate Acetaldehyde-Lyase (D-Glyceraldehyde-3-Phosphate-Forming) | deoxyribose-5-phosphate ⇌ Acetaldehyde + Glyceraldehyde3-phosphate | cytosol | 4.1.2.4 | cdf:CD630_15020 | -
D-Arabino-Hex-3-Ulose-6-Phosphate Isomerase | D-arabino-6-Phospho-hex-3-ulose ⇌ 6-O-phosphonato-beta-D-fructofuranose | cytosol | 5.3.1.27 | ast:Asulf_00165 or mfv:Mfer_1158 | -
Ribokinase | D-Ribose + ATP ⇌ ADP + H+ + ribose-5-phosphate | cytosol | 2.7.1.15 | cdc:CD196_0315 or pvl:AOB99_08105 or mbj:KQ51_01759 | -
5-phosphoribose isomerase | ribose-5-phosphate ⇌ D-Ribulose5-phosphate | cytosol | 5.3.1.6 | hor:Hore_17930 or cdf:CD630_23200 or cdf:CD630_34800 | -
Erythrose-4-Phosphate Epimerase | D-Ribulose5-phosphate ⇌ D-Xylulose5-phosphate | cytosol | 5.1.3.1 | cdf:CD630_25750 or ciu:G4D55_19145 or cdf:CD630_23190 | -
Phosphogluconate Dehydrogenase (Decarboxylating) | 6-Phospho-D-gluconate + NADP ⇌ NADPH + CO2 + D-Ribulose5-phosphate | cytosol | 1.1.1.351, 1.1.1.44 | mkr:MKOR_00050 | -
5-phosphoribose pyrophosphorylase | ATP + ribose-5-phosphate ⇌ AMP + H+ + PRPP | cytosol | 2.7.6.1 | cdf:CD630_35140 | -
ATP:(R)-glycerate 2-phosphotransferase | ATP + Glycerate ⇌ 2-Phospho-D-glycerate + ADP + H+ | cytosol | 2.7.1.-, 2.7.1.165, 2.7.1.31 | caer:CSV91_07250 or cdc:CD196_2876 | -
Phosphoglucomutase | Ribose 1-phosphate ⇌ alpha-D-Ribose 5-phosphate | cytosol | 5.4.2.2, 5.4.2.7 | cdf:CD630_15770 or salx:SALLE_v1c03860 or cdf:CD630_27800 or cdc:CD196_1083 | -
2-Deoxy-D-ribose 1-phosphate 1,5-phosphomutase | deoxyribose-1-phosphate ⇌ deoxyribose-5-phosphate | cytosol | 5.4.2.7 | cdc:CD196_1083 | -
Deoxyribokinase | deoxyribose-5-phosphate + ADP + H+ ⇌ Thyminose + ATP | cytosol | 2.7.1.15 | cdc:CD196_0315 or pvl:AOB99_08105 or mbj:KQ51_01759 | -
ATP:2-dehydro-3-deoxy-D-gluconate 6-phosphotransferase | ATP + 2-keto-3-deoxygluconate ⇌ 2-Dehydro-3-deoxy-D-galactonate 6-phosphate + ADP + H+ | cytosol | 2.7.1.45 | cdc:CD196_3453 | -